A KEGG organism pathway
Organism: Halomonas sp. RT37
The steps and any description are KEGG's general ones. This genome's genes are matched to them by orthology.
Only part of this genome's gene assignments is listed here.

[Reactions]
GTP => 2,5-Diamino-6-(5-phospho-D-ribosylamino)pyrimidin-4(3H)-one. GTP + 4 H2O <=> Formate + 2,5-Diamino-6-(5-phospho-D-ribosylamino)pyrimidin-4(3H)-one + 2 Orthophosphate (R00425, EC 3.5.4.25). Catalysed by GTP cyclohydrolase II: ribA (NFG58_00485); 3,4-dihydroxy 2-butanone 4-phosphate synthase / GTP cyclohydrolase II: ribBA (NFG58_04415).
D-Ribulose 5-phosphate => L-3,4-Dihydroxybutan-2-one 4-phosphate. D-Ribulose 5-phosphate <=> L-3,4-Dihydroxybutan-2-one 4-phosphate + Formate (R07281, EC 4.1.99.12). Catalysed by 3,4-dihydroxy 2-butanone 4-phosphate synthase / GTP cyclohydrolase II: ribBA.

Name of this pathway: Riboflavin metabolism - Halomonas sp. RT37
KEGG pathway hart00740
Class: Metabolism > Metabolism of cofactors and vitamins
